# Protein export - Actinobacillus suis H91-0380
KEGG pathway asi03060
Organism: Actinobacillus suis H91-0380 (Prokaryotes > Bacteria > other Gammaproteobacteria > Actinobacillus)
The steps and any description are KEGG's general ones. This genome's genes are matched to them by orthology.
Class: Genetic Information Processing > Folding, sorting and degradation

## Genes
* secY (ASU2_08475): preprotein translocase subunit SecY [K03076]
* secE (ASU2_09585): preprotein translocase subunit SecE [K03073]
* secG (ASU2_03360): preprotein translocase subunit SecG [K03075]
* secD (ASU2_01470): preprotein translocase subunit SecD [K03072]
* secF (ASU2_01465): preprotein translocase subunit SecF [K03074]
* yajC (ASU2_01475): preprotein translocase subunit YajC [K03210]
* ASU2_09970: membrane protein insertase [K03217]
* ASU2_05600: preprotein translocase subunit SecA [K03070; EC 7.4.2.8]
* ASU2_10515: preprotein translocase subunit SecB [K03071]
* ASU2_10205: signal recognition particle protein [K03106; EC 3.6.5.4]
* ASU2_11075: signal recognition particle-docking protein FtsY [K03110]
* tatA (ASU2_07300): twin arginine translocase protein A [K03116]
* ASU2_07295: sec-independent translocase [K03117]
* ASU2_07290: Sec-independent protein translocase protein tatC [K03118]
* ASU2_04380: signal peptidase I [K03100; EC 3.4.21.89]
* lspA (ASU2_08725): lipoprotein signal peptidase [K03101; EC 3.4.23.36]
